# Glycerophospholipid metabolism - Pseudomonas syringae CC1557
KEGG pathway psyr00564
Organism: Pseudomonas syringae CC1557 (Prokaryotes > Bacteria > other Gammaproteobacteria > Pseudomonas)
Derived from the reference map by orthology, which does not show that the pathway is active here.
Class: Metabolism > Lipid metabolism

Phosphatidylethanolamine (PE) biosynthesis, PA => PS => PE (module M00093, complete in this genome)
1) Phosphatidate => CDP-diacylglycerol. CTP + Phosphatidate <=> Diphosphate + CDP-diacylglycerol (R01799, EC 2.7.7.41). Catalysed by phosphatidate cytidylyltransferase: N018_18965.
2) CDP-diacylglycerol => Phosphatidylserine. CDP-diacylglycerol + L-Serine <=> CMP + Phosphatidylserine (R01800, EC 2.7.8.8). Catalysed by CDP-diacylglycerol---serine O-phosphatidyltransferase: N018_16275; CDP-diacylglycerol---serine O-phosphatidyltransferase: N018_21445.
3) Phosphatidylserine => Phosphatidylethanolamine. Phosphatidylserine <=> Phosphatidylethanolamine + CO2 (R02055, EC 4.1.1.65). Catalysed by phosphatidylserine decarboxylase: N018_23295.

Further reactions
  1,2-Diacyl-sn-glycerol => Phosphatidate. ATP + 1,2-Diacyl-sn-glycerol <=> ADP + Phosphatidate (R02240, EC 2.7.1.107). Catalysed by diacylglycerol kinase (ATP): N018_18770.
  sn-Glycero-3-phosphocholine => sn-Glycerol 3-phosphate + Choline. sn-Glycero-3-phosphocholine + H2O <=> Choline + sn-Glycerol 3-phosphate (R01030, EC 3.1.4.46). Catalysed by glycerophosphoryl diester phosphodiesterase: N018_16265, N018_08845, N018_03195.
  sn-Glycerol 3-phosphate <=> Glycerone phosphate. sn-Glycerol 3-phosphate + NAD+ <=> Glycerone phosphate + NADH + H+ (R00842, EC 1.1.1.94). Catalysed by glycerol-3-phosphate dehydrogenase (NAD(P)+): N018_09435.
  1-Acyl-sn-glycerol 3-phosphate => Phosphatidate. Phosphatidate + CoA <=> 1-Acyl-sn-glycerol 3-phosphate + Acyl-CoA (R02241, EC 2.3.1.51). Catalysed by 1-acyl-sn-glycerol-3-phosphate acyltransferase: N018_00030.
  sn-Glycerol 3-phosphate <=> Glycerone phosphate. sn-Glycerol 3-phosphate + NADP+ <=> Glycerone phosphate + NADPH + H+ (R00844, EC 1.1.1.94). Catalysed by glycerol-3-phosphate dehydrogenase (NAD(P)+): N018_09435.
  sn-Glycerol 3-phosphate <=> Glycerone phosphate. sn-Glycerol 3-phosphate + FAD <=> Glycerone phosphate + FADH2 (R00848, EC 1.1.5.3). Catalysed by glycerol-3-phosphate dehydrogenase: glpD (N018_05980).
  sn-Glycerol 3-phosphate => 1-Acyl-sn-glycerol 3-phosphate. sn-Glycerol 3-phosphate + Acyl-CoA <=> 1-Acyl-sn-glycerol 3-phosphate + CoA (R00851, EC 2.3.1.15). Catalysed by glycerol-3-phosphate O-acyltransferase: N018_19055.
  sn-Glycerol 3-phosphate => 1-Acyl-sn-glycerol 3-phosphate. Acyl phosphate + sn-Glycerol 3-phosphate <=> 1-Acyl-sn-glycerol 3-phosphate + Orthophosphate (R12241, EC 2.3.1.275). Catalysed by acyl phosphate:glycerol-3-phosphate acyltransferase: N018_02555.
  Ethanolamine <=> Acetaldehyde. Ethanolamine <=> Acetaldehyde + Ammonia (R00749, EC 4.3.1.7). Catalysed by ethanolamine ammonia-lyase large subunit: N018_03560; ethanolamine ammonia-lyase small subunit: N018_03555.
  sn-Glycero-3-phosphoethanolamine => Ethanolamine + sn-Glycerol 3-phosphate. sn-Glycero-3-phosphoethanolamine + H2O <=> Ethanolamine + sn-Glycerol 3-phosphate (R01470, EC 3.1.4.46). Catalysed by glycerophosphoryl diester phosphodiesterase: N018_16265, N018_08845, N018_03195.
  CDP-diacylglycerol => Phosphatidylglycerophosphate. CDP-diacylglycerol + sn-Glycerol 3-phosphate <=> CMP + Phosphatidylglycerophosphate (R01801, EC 2.7.8.5). Catalysed by CDP-diacylglycerol---glycerol-3-phosphate 3-phosphatidyltransferase: N018_12035.
  Phosphatidylglycerophosphate => Phosphatidylglycerol. Phosphatidylglycerophosphate + H2O <=> Phosphatidylglycerol + Orthophosphate (R02029, EC 3.1.3.27). Catalysed by phosphatidylglycerophosphatase C: N018_21660.
  Phosphatidylglycerol => Cardiolipin. 2 Phosphatidylglycerol <=> Cardiolipin + Glycerol (R07390, EC 2.7.8.-). Catalysed by cardiolipin synthase A/B: N018_25645, N018_16445.
  Phosphatidylglycerol => Cardiolipin. Phosphatidylglycerol + Phosphatidylethanolamine <=> Cardiolipin + Ethanolamine (R11062, EC 2.7.8.-). Catalysed by cardiolipin synthase C: N018_00470.
  CDP-diacylglycerol => Phosphatidylcholine. CDP-diacylglycerol + Choline <=> CMP + Phosphatidylcholine (R05794, EC 2.7.8.24). Catalysed by phosphatidylcholine synthase: N018_21340.

Modules complete in this genome
  Phosphatidylethanolamine (PE) biosynthesis, PA => PS => PE (M00093)
